Cardiolipin Biosynthesis CL(18:1(9Z)/18:1(9Z)/18:1(9Z)/20:4(5Z,8Z,11Z,14Z)) (SMP0084753, PW085771)

Organism: Caenorhabditis elegans
Category: Metabolite Pathway / Metabolic

Description
Cardiolipin (CL) is an important component of the inner mitochondrial membrane where it constitutes about 20% of the total lipid composition. It is essential for the optimal function of numerous enzymes that are involved in mitochondrial energy metabolism (Wikipedia). Cardiolipin biosynthesis occurs mainly in the mitochondria, but there also exists an alternative synthesis route for CDP-diacylglycerol that takes place in the endoplasmic reticulum. This second route may supplement this pathway. All membrane-localized enzymes are coloured dark green in the image. First, dihydroxyacetone phosphate (or glycerone phosphate) from glycolysis is used by the cytosolic enzyme glycerol-3-phosphate dehydrogenase [NAD(+)] to synthesize sn-glycerol 3-phosphate. Second, the mitochondrial outer membrane enzyme glycerol-3-phosphate acyltransferase esterifies an acyl-group to the sn-1 position of sn-glycerol 3-phosphate to form 1-acyl-sn-glycerol 3-phosphate (lysophosphatidic acid or LPA). Third, the enzyme 1-acyl-sn-glycerol-3-phosphate acyltransferase converts LPA into phosphatidic acid (PA or 1,2-diacyl-sn-glycerol 3-phosphate) by esterifying an acyl-group to the sn-2 position of the glycerol backbone. PA is then transferred to the inner mitochondrial membrane to continue cardiolipin synthesis. Fourth, magnesium-dependent phosphatidate cytidylyltransferase catalyzes the conversion of PA into CDP-diacylglycerol. Fifth, CDP-diacylglycerol--glycerol-3-phosphate 3-phosphatidyltransferase synthesizes phosphatidylglycerophosphate (PGP). Sixth, phosphatidylglycerophosphatase and protein-tyrosine phosphatase dephosphorylates PGP to form phosphatidylglycerol (PG). Last, cardiolipin synthase catalyzes the synthesis of cardiolipin by transferring a phosphatidyl group from a second CDP-diacylglycerol to PG.

Proteins
Probable glycerol-3-phosphate dehydrogenase 2 (gpdh-2, P34517); Probable cardiolipin synthase (CMP-forming) (crls-1, O01916); Uncharacterized protein (F13D11.3, Q19388); CDP-diacylglycerol--glycerol-3-phosphate 3-phosphatidyltransferase (pgs-1, Q9BL79); Phosphatidate cytidylyltransferase (cdgs-1, P53439); Putative 1-acyl-sn-glycerol-3-phosphate acyltransferase acl-1 (acl-1, Q93841); Probable glycerol-3-phosphate acyltransferase, mitochondrial (acl-6, Q22949)

Metabolites
CDP-DG(18:1(9Z)/18:1(9Z)); CDP-DG(18:1(9Z)/20:4(5Z,8Z,11Z,14Z)); CL(18:1(9Z)/18:1(9Z)/18:1(9Z)/20:4(5Z,8Z,11Z,14Z)); Coenzyme A; Cytidine monophosphate; Cytidine triphosphate; Dihydroxyacetone phosphate; Glycerol 3-phosphate; Hydrogen Ion; LPA(18:1(9Z)/0:0); NAD; NADH; Oleoyl-CoA; PA(18:1(9Z)/18:1(9Z)); PG(18:1(9Z)/18:1(9Z)); PGP(18:1(9Z)/18:1(9Z)); Phosphate; Pyrophosphate; Water

Reactions
1. NADH + Dihydroxyacetone phosphate + Hydrogen Ion => NAD + Glycerol 3-phosphate; catalysed by Glycerol-3-phosphate dehydrogenase [NAD(+)], cytoplasmic (gpdh-2)
2. Oleoyl-CoA + Glycerol 3-phosphate => Coenzyme A + LPA(18:1(9Z)/0:0); catalysed by Probable glycerol-3-phosphate acyltransferase, mitochondrial (acl-6)
3. LPA(18:1(9Z)/0:0) + Oleoyl-CoA => Coenzyme A + PA(18:1(9Z)/18:1(9Z)); catalysed by Putative 1-acyl-sn-glycerol-3-phosphate acyltransferase acl-1 (acl-1)
4. Transport: PA(18:1(9Z)/18:1(9Z)) [Mitochondrial Outer Membrane] => PA(18:1(9Z)/18:1(9Z)) [Mitochondrial Inner Membrane]
5. Cytidine triphosphate + PA(18:1(9Z)/18:1(9Z)) => CDP-DG(18:1(9Z)/18:1(9Z)) + Pyrophosphate; catalysed by Phosphatidate cytidylyltransferase (cdgs-1); EC 2.7.7.41
6. CDP-DG(18:1(9Z)/18:1(9Z)) + Glycerol 3-phosphate => Cytidine monophosphate + PGP(18:1(9Z)/18:1(9Z)); catalysed by CDP-diacylglycerol--glycerol-3-phosphate 3-phosphatidyltransferase (pgs-1); EC 2.7.8.5
7. Water + PGP(18:1(9Z)/18:1(9Z)) => PG(18:1(9Z)/18:1(9Z)) + Phosphate; catalysed by Uncharacterized protein (F13D11.3)
8. PG(18:1(9Z)/18:1(9Z)) + CDP-DG(18:1(9Z)/20:4(5Z,8Z,11Z,14Z)) => Cytidine monophosphate + CL(18:1(9Z)/18:1(9Z)/18:1(9Z)/20:4(5Z,8Z,11Z,14Z)); catalysed by Probable cardiolipin synthase (CMP-forming) (crls-1)

Linked pathways
Glycolysis via Dihydroxyacetone phosphate

References
PMID 22409430, PMID 28978773, PMID 26121959, PMID 7906398, PMID 9851916, PMID 24449268